SRR22360832_bin.28 (ParkinsonLab/Chicken_microbiome): L-isoleucine biosynthesis II
Organism: an organism or community that the file does not name
4 reactions and 3 genes.

1. L-Leucine:2-oxoglutarate aminotransferase (rxn00806_c0), EC 2.6.1.42
   2-Oxoglutarate + L-Leucine <-> L-Glutamate + 4MOP  (cytosol)
   Genes: k141_29737_17046_16024 or k141_29737_20132_18942
   KEGG R01090; MetaNetX MNXR96229

2. L-Valine:2-oxoglutarate aminotransferase (rxn00903_c0), EC 2.6.1.42
   2-Oxoglutarate + L-Valine <-> L-Glutamate + 3-Methyl-2-oxobutanoate  (cytosol)
   Genes: k141_29737_17046_16024 or k141_29737_20132_18942
   KEGG R01214; MetaNetX MNXR96230

3. L-Isoleucine:2-oxoglutarate aminotransferase (rxn01575_c0), EC 2.6.1.42
   2-Oxoglutarate + L-Isoleucine <-> L-Glutamate + 3MOP  (cytosol)
   Genes: k141_29737_17046_16024 or k141_29737_20132_18942
   KEGG R02199; MetaNetX MNXR96228

4. ketol-acid reductoisomerase (2-Acetolactate) (rxn08764_c0), EC 1.1.1.86, 1.1.1.89
   H+ + NADPH + 2-Aceto-2-hydroxybutanoate <-> NADP + 2,3-Dihydroxy-3-methylvalerate  (cytosol)
   Genes: k141_46301_15580_16566

Genes: k141_29737_17046_16024, k141_29737_20132_18942, k141_46301_15580_16566